Selenocompound metabolism in [Clostridium] scindens 2 (metagenomic species pangenome msp_0109)
Subsystem of Gut microbiome atlas model msp_0109, a genome-scale metabolic model of [Clostridium] scindens 2 (metagenomic species pangenome msp_0109). It holds 6 reactions.
The model file names no subsystems; reactions are grouped by the subsystem or pathway that their identifiers have in BiGG, VMH, KEGG or MetaCyc, so a group may be only a fragment of its pathway.

1. Selenomethionine methanethiol-lyase (deaminating), EC 4.4.1.11
   H2O + Selenomethionine <=> NH3 + 2-Oxobutyrate + Methaneselenol  (cytosol)

2. O-Succinyl-L-homoserine succinate-lyase (adding cysteine), EC 2.5.1.48
   Selenocysteine + O-Succinylhomoserine <=> Succinate + H+ + Selenocystathionine  (cytosol)

3. O-Phosphorylhomoserine succinate-lyase (adding cysteine), EC 2.5.1.48
   Selenocysteine + O-Phosphorylhomoserine <=> Phosphate + H+ + Selenocystathionine  (cytosol)

4. Hydrogen selenide:NADP+ oxidoreductase, EC 1.8.1.-
   3 NADPH + 3 H+ + Selenite => 3 H2O + 3 NADP + Selenide  (cytosol)

5. ATP:selenide, water phosphotransferase, EC 2.7.9.3
   H2O + ATP + Selenide <=> Phosphate + AMP + 2 H+ + Selenophosphate  (cytosol)

6. selenocysteine synthase, EC 2.9.1.1
   2 H+ + Selenophosphate + L-Seryl-tRNA(Sec) <=> Phosphate + L-Selenocysteinyl-tRNA(Sec)  (cytosol)